SRR9206208.asm1 (Gibbons-Lab/2021_microbiome_course_data): Valine, leucine, and isoleucine metabolism
Organism: an organism or community that the file does not name
21 reactions and 22 genes.
The model file names no subsystems; reactions are grouped by the subsystem or pathway that their identifiers have in BiGG, VMH, KEGG or MetaCyc, so a group may be only a fragment of its pathway.

- (R)-2,3-Dihydroxy-3-methylbutanoate -> 3-Methyl-2-oxobutanoate + H2O in the cytosol. Dihydroxy-acid dehydratase (2,3-dihydroxy-3-methylbutanoate) (EC 4.2.1.9), encoded by k141_48_103.
- 3-Methyl-2-oxobutanoate + Acetyl-CoA + H2O -> 3-Carboxy-3-hydroxy-4-methylpentanoate + CoA + H+ in the cytosol. 2-isopropylmalate synthase (EC 2.3.3.13), encoded by k141_52_86 or k141_52_89.
- 2-Isopropylmaleate + H2O <-> 3-Carboxy-3-hydroxy-4-methylpentanoate in the cytosol. 2-isopropylmalate hydratase (EC 4.2.1.33), encoded by k141_52_87 or k141_52_88 or (k141_52_87 and k141_52_88).
- 2-Oxoglutarate + L-Valine <-> 3-Methyl-2-oxobutanoate + L-Glutamate in the cytosol. Valine transaminase (EC 2.6.1.42, 2.6.1.6), encoded by k141_37_15 or k141_48_347.
- 3-Methyl-2-oxobutanoate + L-Alanine <-> Pyruvate + L-Valine in the cytosol. Valine-pyruvate aminotransferase (EC 2.6.1.66), encoded by k141_102_108 or k141_60_130.
- 2-Oxobutanoate + H+ + Pyruvate -> (S)-2-Aceto-2-hydroxybutanoate + CO2 in the cytosol. 2-aceto-2-hydroxybutanoate synthase (EC 2.2.1.6), encoded by k141_36_370 or k141_48_102 or k141_51_134 or k141_52_49 or (k141_36_370 and k141_48_102) or (k141_36_370 and k141_52_49).
- (S)-2-Aceto-2-hydroxybutanoate + H+ + NADPH <-> (R)-2,3-Dihydroxy-3-methylpentanoate + NADP+ in the cytosol. Ketol-acid reductoisomerase (2-Acetolactate) (EC 1.1.1.86), encoded by k141_48_99.
- (R)-2,3-Dihydroxy-3-methylpentanoate -> (S)-3-Methyl-2-oxopentanoate + H2O in the cytosol. Dihydroxy-acid dehydratase (2,3-dihydroxy-3-methylpentanoate) (EC 4.2.1.9), encoded by k141_48_103.
- 2-Oxoglutarate + L-Isoleucine <-> (S)-3-Methyl-2-oxopentanoate + L-Glutamate in the cytosol. Isoleucine transaminase (EC 2.6.1.42), encoded by k141_48_347.
- 2-Oxoglutarate + L-Leucine <-> 4-Methyl-2-oxopentanoate + L-Glutamate in the cytosol. Leucine transaminase (EC 2.6.1.42, 2.6.1.6, 2.6.1.67), encoded by k141_48_347.
- 4-Methyl-2-oxopentanoate + L-Glutamate -> 2-Oxoglutarate + L-Leucine in the cytosol. Leucine transaminase (irreversible) (EC 2.6.1.42, 2.6.1.6, 2.6.1.67), encoded by k141_48_306.
- H+ + 2 Pyruvate -> (S)-2-Acetolactate + CO2 in the cytosol. Acetolactate synthase (EC 2.2.1.6), encoded by k141_36_370 or k141_48_102 or k141_51_134 or k141_52_49 or (k141_36_370 and k141_48_102) or (k141_36_370 and k141_52_49).
- (R)-2,3-Dihydroxy-3-methylbutanoate + NADP+ <-> (S)-2-Acetolactate + H+ + NADPH in the cytosol. Ketol-acid reductoisomerase (2,3-dihydroxy-3-methylbutanoate) (EC 1.1.1.383, 1.1.1.86), encoded by k141_48_99.
- 2 methylbutyraldehyde + NADH <-> H+ + Isobutanol + NAD+ in the cytosol. IBHH, encoded by k141_102_57.
- 3-Carboxy-2-hydroxy-4-methylpentanoate + NAD+ -> 3-Carboxy-4-methyl-2-oxopentanoate + H+ + NADH in the cytosol. 3-isopropylmalate dehydrogenase (EC 1.1.1.85), encoded by k141_48_95 or k141_52_85.
- 3-Carboxy-4-methyl-2-oxopentanoate + H+ -> 4-Methyl-2-oxopentanoate + CO2 in the cytosol. 2-Oxo-4-methyl-3-carboxypentanoate decarboxylation (EC 1.1.1.85), encoded by k141_48_95 or k141_52_85 (can also be spontaneous).
- 3-Carboxy-2-hydroxy-4-methylpentanoate <-> 2-Isopropylmaleate + H2O in the cytosol. 3-isopropylmalate dehydratase (EC 4.2.1.33), encoded by k141_52_87 or k141_52_88 or (k141_52_87 and k141_52_88).
- 3-Methylbutanoic acid + ATP + CoA -> AMP + Isovaleryl-CoA + Diphosphate in the cytosol. Isovaleryl CoA synthetase, encoded by k141_36_93.
- FAD + 2-methylbutanoyl-CoA -> Trans-2-Methylbut-2-enoyl-CoA + FADH2 + 4 H+ in the cytosol. MB2CFO, encoded by k141_52_34.
- L-Threonine -> 2-Oxobutanoate + Ammonium in the cytosol. L-threonine deaminase (EC 4.3.1.19), encoded by k141_36_326 or k141_48_102 or k141_51_176.
- 2-Oxobutanoate + Hydroxy ethyl Thiamin diphosphate -> (S)-2-Aceto-2-hydroxybutanoate + Thiamine diphosphate in the cytosol. Isoleucine biosynthesi step i, encoded by k141_48_102.